Glutamate metabolism in Staphylococcus aureus M1520
Subsystem of AGORA2 Staphylococcus aureus M1520, a genome-scale metabolic model of Staphylococcus aureus M1520, version 2.01. It holds 7 reactions and 8 genes.

1. 1-pyrroline-5-carboxylate dehydrogenase, EC 1.5.1.12
   1-Pyrroline-5-carboxylate + 2 H2O + NAD+ → L-glutamate + H+ + NADH  (cytosol)
   Genes: UEC_RS05855

2. Glutamine Synthetase, EC 6.3.1.2
   ATP + L-glutamate + Ammonium → ADP + L-glutamine + H+ + phosphate  (cytosol)
   Genes: 1158498.3.1714_18.peg

3. L-Glutamate:NADP+ oxidoreductase (transaminating), EC 1.4.1.13
   2 L-glutamate + NADP+ ⇌ 2-Oxoglutarate + L-glutamine + H+ + NADPH  (cytosol)
   Genes: UEC_RS08785 and UEC_RS08780

4. D-alanine transaminase, EC 2.6.1.21
   2-Oxoglutarate + D-alanine ⇌ D-Glutamate + Pyruvate  (cytosol)
   Genes: UEC_RS14955

5. glutamate racemase, EC 5.1.1.3
   D-Glutamate ⇌ L-glutamate  (cytosol)
   Genes: 1158498.3.1553.peg

6. glutamate synthase (NADH2), EC 1.4.1.13
   2-Oxoglutarate + L-glutamine + H+ + NADH → 2 L-glutamate + NAD+  (cytosol)
   Genes: 1158498.3.978_1.peg or 1158498.3.979_2.peg

7. 1-pyrroline-5-carboxylate dehydrogenase, EC 1.5.1.12
   L-Glutamate 5-semialdehyde + H2O + NAD+ → L-glutamate + 2 H+ + NADH  (cytosol)
   Genes: UEC_RS05855

Genes: UEC_RS14955, 1158498.3.1714_18.peg, UEC_RS08785, UEC_RS08780, 1158498.3.1553.peg, 1158498.3.978_1.peg, 1158498.3.979_2.peg, UEC_RS05855